AGORA 1.03 Methyloversatilis universalis FAM5: Pyrimidine synthesis
Organism: Methyloversatilis universalis FAM5
12 reactions and 17 genes.

reaction | equation | compartment | EC | gene rule | PMID
Carbamoyl-Phosphate Synthase (Glutamine-Hydrolysing) | 2 ATP + L-glutamine + H2O + Bicarbonate => 2 ADP + Carbamoyl phosphate + L-glutamate(1-) + 2 H+ + phosphate | cytosol | 6.3.5.5 | 1000565.3.peg.328 or 1000565.3.peg.329 | -
aspartate carbamoyltransferase | L-aspartate(1-) + Carbamoyl phosphate => N-Carbamoyl-L-aspartate + H+ + phosphate | cytosol | 2.1.3.2 | 1000565.3.peg.2874 | -
Dihydroorotase | (S)-dihydroorotate + H2O <=> N-Carbamoyl-L-aspartate + H+ | cytosol | 3.5.2.3 | 1000565.3.peg.90 | -
CTP Synthase (Glutamine) | ATP + L-glutamine + H2O + UTP => ADP + CTP + L-glutamate(1-) + 2 H+ + phosphate | cytosol | 6.3.4.2 | 1000565.3.peg.512 | -
dihydoorotic acid dehydrogenase (quinone8) | (S)-dihydroorotate + Ubiquinone-8 => Orotate + Ubiquinol-8 | cytosol | - | g.3.peg.59 | -
Orotidine-5-phosphate pyrophosphate phosphoribosyltransferase | Orotate + 5-Phospho-alpha-D-ribose 1-diphosphate => Orotidine 5-phosphate + Diphosphate | cytosol | - | 1000565.3.peg.2944 | -
Orotidine-5-Phosphate Decarboxylase | H+ + Orotidine 5-phosphate => CO2 + UMP | cytosol | 4.1.1.23 | 1000565.3.peg.2333 | -
dihydroorotic acid (menaquinone-8) | (S)-dihydroorotate + Menaquinone 8 => Menaquinol 8 + Orotate | cytosol | - | g.3.peg.59 | -
Fumarate dependent DHORD | (S)-dihydroorotate + Fumarate => Orotate + Succinate | cytosol | 1.3.98.1 | 1000565.3.peg.1253 | -
thymidine kinase GTPThymidine | GTP + Thymidine => dTMP + GDP + H+ | cytosol | - | - | -
Uridine Kinase (ATP:Uridine) | ATP + Uridine => ADP + H+ + UMP | cytosol | 2.7.1.213, 2.7.1.48 | - | -
yUMP synthetase | alpha-D-Ribose 5-phosphate + uracil <=> H2O + Pseudouridine 5-phosphate | cytosol | - | ((g.3.peg.3539) and (g.3.peg.165 or g.3.peg.1089)) or ((g.3.peg.3553) and (g.3.peg.3754) and (g.3.peg.2496) and (g.3.peg.3471) and (g.3.peg.771)) | -